A KEGG organism pathway
Organism: Burkholderia pseudomallei MSHR346 (Prokaryotes > Bacteria > Betaproteobacteria > Burkholderia)
The steps and any description are KEGG's general ones. This genome's genes are matched to them by orthology.

Reactions
* Sphingosine 1-phosphate => Ethanolamine phosphate. Sphingosine 1-phosphate <=> Ethanolamine phosphate + Hexadecenal (R06516, EC 4.1.2.27). Catalysed by sphinganine-1-phosphate aldolase: GBP346_B2201, GBP346_B2206.
* Sphinganine 1-phosphate => Ethanolamine phosphate. Sphinganine 1-phosphate <=> Ethanolamine phosphate + Hexadecanal (R02464, EC 4.1.2.27). Catalysed by sphinganine-1-phosphate aldolase: GBP346_B2201, GBP346_B2206.
* Digalactosylceramide => Galactosylceramide. Digalactosylceramide + H2O <=> Galactosylceramide + D-Galactose (R04019, EC 3.2.1.22). Catalysed by alpha-galactosidase: GBP346_B2281.
* Gangliotriaosylceramide-II3 sulfate => Lactosylceramide sulfate. Gangliotriaosylceramide-II3 sulfate + H2O <=> Lactosylceramide sulfate + N-Acetyl-D-galactosamine (R12963, EC 3.2.1.52). Catalysed by hexosaminidase: GBP346_A0467.
* Globoside => alpha-D-Galactosyl-(1->4)-beta-D-galactosyl-(1->4)-beta-D-glucosyl-(1<->1)-ceramide. alpha-D-Galactosyl-(1->4)-beta-D-galactosyl-(1->4)-beta-D-glucosyl-(1<->1)-ceramide + N-Acetyl-D-galactosamine <=> Globoside + H2O (R04184, EC 3.2.1.52). Catalysed by hexosaminidase: GBP346_A0467.
* alpha-D-Galactosyl-(1->4)-beta-D-galactosyl-(1->4)-beta-D-glucosyl-(1<->1)-ceramide => Lactosylceramide. alpha-D-Galactosyl-(1->4)-beta-D-galactosyl-(1->4)-beta-D-glucosyl-(1<->1)-ceramide + H2O <=> D-Galactose + Lactosylceramide (R03618, EC 3.2.1.22). Catalysed by alpha-galactosidase: GBP346_B2281.
* N-Acetyl-D-galactosaminyl-(N-acetylneuraminyl)-D-galactosyl-D-glucosylceramide => GM3. N-Acetyl-D-galactosaminyl-(N-acetylneuraminyl)-D-galactosyl-D-glucosylceramide + H2O <=> GM3 + N-Acetyl-D-galactosamine (R04586, EC 3.2.1.52). Catalysed by hexosaminidase: GBP346_A0467.
* GA2 => Lactosylceramide. GA2 + H2O <=> Lactosylceramide + N-Acetyl-D-galactosamine (R03492, EC 3.2.1.52). Catalysed by hexosaminidase: GBP346_A0467.

The pathway described above: Sphingolipid metabolism - Burkholderia pseudomallei MSHR346
KEGG pathway bpr00600
Class: Metabolism > Lipid metabolism
